Faecalibacterium_0 (cgj-tang/MAMBO_MCMC_run): Reactions with no subsystem (part 1 of 2)
Organism: an organism or community that the file does not name
280 reactions and 196 genes.

reaction | equation | compartment | EC | gene rule | PMID
aminopeptidase | H2O + H+ + met-L-ala-L <=> L-Alanine + L-Methionine | cytosol_0 | - | kb|g.1372.peg.1453 | -
aminopeptidase | H2O + ala-L-Thr-L <=> L-Alanine + L-Threonine | cytosol_0 | - | kb|g.1372.peg.1453 | -
aminopeptidase | H2O + ala-L-glu-L <=> L-Glutamate + L-Alanine | cytosol_0 | - | kb|g.1372.peg.1453 | -
aminopeptidase | H2O + gly-glu-L <=> L-Glutamate + Glycine | cytosol_0 | - | kb|g.1372.peg.1453 | -
Hydrogenobyrinate  <=> Hydrogenobyrinate a,c diamide | H2O + 2 ATP + 2 L-Glutamine + Hydrogenobyrinate <=> 2 ADP + PPi + 2 L-Glutamate + Hydrogenobyrinate diamide | cytosol_0 | - | kb|g.1372.peg.1306 | -
4-Hydroxy-L-glutamate:2-oxoglutarate aminotransferase | 2-Oxoglutarate + 4-Hydroxy-L-glutamate <=> L-Glutamate + 4-Hydroxy-2-oxoglutarate | cytosol_0 | 2.6.1.23 | (kb|g.1372.peg.2388) or (kb|g.1372.peg.1508) | -
10-Formyltetrahydrofolate:L-glutamate ligase (ADP-forming) | ATP + L-Glutamate + 10-Formyltetrahydrofolate => ADP + Phosphate + H+ + 10-Formyl-THF-L-glutamate | cytosol_0 | 6.3.2.12, 6.3.2.17 | (kb|g.1372.peg.1283) and (kb|g.1372.peg.1283) | -
GramPositiveBiomass auto biomass | 37.16 H2O + 41.2914 ATP + 0.00793966 NAD + 0.00793966 NADP + 0.00793966 CoA + 0.00793966 FAD + 0.00793966 Pyridoxal phosphate + 0.00793966 S-Adenosyl-L-methionine + 0.261005 L-Glutamate + 0.00793966 Heme + 0.00793966 Mn2+ + 0.409331 Glycine + 0.00793966 Zn2+ + 0.267561 L-Alanine + 0.0424026 GTP + 0.323695 L-Lysine + 0.148326 L-Aspartate + 0.00793966 GSH + 0.00793966 Sulfate + 0.193398 L-Arginine + 0.0261242 CTP + 0.261005 L-Glutamine + 0.216753 L-Serine + 0.00793966 TPP + 0.00793966 Cu2+ + 0.113498 L-Methionine + 0.0282247 UTP + 0.00793966 Ca2+ + 0.0544956 L-Tryptophan + 0.176189 L-Phenylalanine + 0.11104 L-Tyrosine + 0.056954 L-Cysteine + 0.00793966 Tetrahydrofolate + 0.00793966 Cl- + 0.34746 L-Leucine + 0.0117644 dATP + 0.00793966 Putrescine + 0.0819482 L-Histidine + 0.161028 L-Proline + 0.148326 L-Asparagine + 0.00793966 Co2+ + 0.307716 L-Valine + 0.186842 L-Threonine + 0.00793966 Calomide + 0.00793966 10-Formyltetrahydrofolate + 0.00793966 K+ + 0.00793966 Riboflavin + 0.0151072 dGTP + 0.00793966 Mg + 0.00793966 Spermidine + 0.270429 L-Isoleucine + 0.00793966 5-Methyltetrahydrofolate + 0.0151072 dCTP + 0.0117644 TTP + 0.00793966 Siroheme + 0.00180606 Bactoprenyl diphosphate + 0.00793966 Fe2+ + 0.00793966 fe3 + 0.00180606 tcam + 0.00793966 ACP + 0.00793966 2-Demethylmenaquinone 8 + 0.00793966 Menaquinone 8 + 0.00858713 phosphatidylethanolamine dioctadecanoyl + 0.00858713 Phosphatidylglycerol dioctadecanoyl + 0.00793966 Ubiquinone-8 + 0.00180606 Peptidoglycan polymer (n subunits) + 0.00180606 glycerol teichoic acid (n=45), linked, unsubstituted + 0.00180606 glycerol teichoic acid (n=45), linked, D-ala substituted + 0.00180606 glycerol teichoic acid (n=45), linked, glucose substituted + 0.00858713 Diisoheptadecanoylphosphatidylethanolamine + 0.00858713 Dianteisoheptadecanoylphosphatidylethanolamine + 0.00858713 Diisoheptadecanoylphosphatidylglycerol + 0.00858713 Dianteisoheptadecanoylphosphatidylglycerol + 0.00180606 Stearoyllipoteichoic acid (n=24), linked, unsubstituted + 0.00180606 Isoheptadecanoyllipoteichoic acid (n=24), linked, unsubstituted + 0.00180606 Anteisoheptadecanoyllipoteichoic acid (n=24), linked, unsubstituted + 0.00180606 Stearoyllipoteichoic acid (n=24), linked, glucose substituted + 0.00180606 Isoheptadecanoyllipoteichoic acid (n=24), linked, glucose substituted + 0.00180606 Anteisoheptadecanoyllipoteichoic acid (n=24), linked, glucose substituted + 0.00180606 Stearoyllipoteichoic acid (n=24), linked, N-acetyl-D-glucosamine + 0.00180606 Isoheptadecanoyllipoteichoic acid (n=24), linked, N-acetyl-D-glucosamine + 0.00180606 Anteisoheptadecanoyllipoteichoic acid (n=24), linked, N-acetyl-D-glucosamine + 0.00180606 Stearoyllipoteichoic acid (n=24), linked, D-alanine substituted + 0.00180606 Isoheptadecanoyllipoteichoic acid (n=24), linked, D-alanine substituted + 0.00180606 Anteisoheptadecanoyllipoteichoic acid (n=24), linked, D-alanine substituted + 0.00858713 Stearoylcardiolipin (B. subtilis) + 0.00858713 Isoheptadecanoylcardiolipin (B. subtilis) + 0.00858713 Anteisoheptadecanoylcardiolipin (B. subtilis) + Protein biosynthesis + DNA replication + RNA transcription => 41.257 ADP + 41.2491 Phosphate + 0.18489 PPi + 41.257 H+ + 0.00793966 Dimethylbenzimidazole + 0.00793966 Cobinamide + Biomass + 0.00793966 apo-ACP + 0.00722423 Peptidoglycan polymer (n-1 subunits) | cytosol_0 | - | - | -
Peptidoglycan subunit synthesis | Undecaprenyl-diphospho-N-acetylmuramoyl--N-acetylglucosamine-L-ala-D-glu-meso-2-6-diaminopimeloyl-D-ala-D-ala + Peptidoglycan polymer (n-1 subunits) <=> Bactoprenyl diphosphate + Peptidoglycan polymer (n subunits) | cytosol_0 | - | (kb|g.1372.peg.1062) or (kb|g.1372.peg.2683) | -
Teichoic acid (glucose substituted) export | Prenol-45n teichoic acid-glucose substituted + Peptidoglycan polymer (n-1 subunits) <=> Undecaprenylphosphate + glycerol teichoic acid (n=45), linked, glucose substituted | cytosol_0 | 3.6.3.40 | (kb|g.1372.peg.1144) and unknown gene | -
Teichoic acid (unsubstituted) export | Prenol-45n teichoic acid + Peptidoglycan polymer (n-1 subunits) <=> Undecaprenylphosphate + glycerol teichoic acid (n=45), linked, unsubstituted | cytosol_0 | 3.6.3.40 | (kb|g.1372.peg.1144) and unknown gene | -
Teichoic acid (D-alanine substituted) export | Prenol-45n teichoic acid-alanine substituted + Peptidoglycan polymer (n-1 subunits) <=> Undecaprenylphosphate + glycerol teichoic acid (n=45), linked, D-ala substituted | cytosol_0 | 3.6.3.40 | (kb|g.1372.peg.1144) and unknown gene | -
aminopeptidase | H2O + gly-asp-L <=> Glycine + L-Aspartate | cytosol_0 | 3.4.13.18 | kb|g.1372.peg.1453 | -
Gly-Cys aminopeptidase | H2O + Gly-Cys <=> Glycine + L-Cysteine | cytosol_0 | 3.4.11.2 | kb|g.1372.peg.1453 | -
aminopeptidase | H2O + gly-asn-L <=> Glycine + L-Asparagine | cytosol_0 | - | kb|g.1372.peg.1453 | -
Gly-Leu aminopeptidase | H2O + Gly-Leu <=> Glycine + L-Leucine | cytosol_0 | 3.4.11.2 | kb|g.1372.peg.1453 | -
aminopeptidase | H2O + L-alanylglycine <=> Glycine + L-Alanine | cytosol_0 | 3.4.13.18 | kb|g.1372.peg.1453 | -
aminopeptidase | H2O + Gly-Gln <=> Glycine + L-Glutamine | cytosol_0 | 3.4.13.18 | kb|g.1372.peg.1453 | -
Gly-Phe aminopeptidase | H2O + Gly-Phe <=> Glycine + L-Phenylalanine | cytosol_0 | 3.4.11.2 | kb|g.1372.peg.1453 | -
Gly-Try aminopeptidase | H2O + Gly-Tyr <=> Glycine + L-Tyrosine | cytosol_0 | 3.4.11.2 | kb|g.1372.peg.1453 | -
aminopeptidase | H2O + Gly-Met <=> Glycine + L-Methionine | cytosol_0 | 3.4.13.18 | kb|g.1372.peg.1453 | -
thiazole phosphate synthesis | ATP + L-Tyrosine + L-Cysteine + 1-deoxy-D-xylulose5-phosphate => H2O + CO2 + PPi + AMP + L-Alanine + 4-Methyl-5--2-phosphoethyl-thiazole + 4-Hydroxy-benzylalcohol | cytosol_0 | - | unknown genes and ((kb|g.1372.peg.470) or (kb|g.1372.peg.261) or (kb|g.1372.peg.1762) or (kb|g.1372.peg.312) or (kb|g.1372.peg.162)) and unknown genes and (kb|g.1372.peg.103) | -
aminopeptidase | H2O + ala-L-asp-L <=> L-Alanine + L-Aspartate | cytosol_0 | 3.4.13.18 | kb|g.1372.peg.1453 | -
aminopeptidase | H2O + Ala-His <=> L-Alanine + L-Histidine | cytosol_0 | 3.4.13.18 | kb|g.1372.peg.1453 | -
aminopeptidase | H2O + Ala-Gln <=> L-Alanine + L-Glutamine | cytosol_0 | 3.4.13.18 | kb|g.1372.peg.1453 | -
Lactose galactohydrolase | H2O + LACT <=> D-Glucose + Galactose | cytosol_0 | 3.2.1.108, 3.2.1.23 | (kb|g.1372.peg.2141) or (kb|g.1372.peg.2128) or (kb|g.1372.peg.1614) or (kb|g.1372.peg.273) or (kb|g.1372.peg.2325) or (kb|g.1372.peg.416) or (kb|g.1372.peg.2754) | -
Amylomaltase (maltohexaose) | Maltose + Maltohexaose <=> D-Glucose + Maltoheptaose | cytosol_0 | 2.4.1.25 | (kb|g.1372.peg.834) or (kb|g.1372.peg.1121) | -
2-Methylpropanoyl-CoA:oxygen 2,3-oxidoreductase | O2 + 2 Isobutyryl-CoA => 2 H2O + 2 Methacrylyl-CoA | cytosol_0 | 1.3.99.2 | kb|g.1372.peg.658 | -
NCAIR synthetase and NCAIR mutase | ATP + H2CO3 + AIR => ADP + Phosphate + H+ + 5'-Phosphoribosyl-4-carboxy-5-aminoimidazole | cytosol_0 | - | (kb|g.1372.peg.855) and unknown gene | -
3-Oxooctodecanoyl-ACP:malonyl-[acyl-carrier-protein] C-acyltransferase (decarboxylating) | H+ + hexadecanoyl-acp + Malonyl-acyl-carrierprotein- => CO2 + ACP + 3-Oxooctodecanoyl-ACP | cytosol_0 | 2.3.1.0 | (kb|g.1372.peg.1207) and (kb|g.1372.peg.1447) | -
2-methylpropionyl-CoA:[acyl-carrier-protein] transferase | Isobutyryl-CoA + ACP <=> CoA + isobutyryl-ACP | cytosol_0 | 2.3.1.0 | kb|g.1372.peg.1513 | -
2-methylpropionyl-ACP:malonyl-[acyl-carrier-protein] C-acyltransferase (decarboxylating) | H+ + Malonyl-acyl-carrierprotein- + isobutyryl-ACP => CO2 + ACP + 4-methyl-3-oxo-pentanoyl-ACP | cytosol_0 | 2.3.1.0 | (kb|g.1372.peg.1207) and (kb|g.1372.peg.1447) | -
13-methyl-tetra-decanoyl-ACP:[acyl-carrier-protein] transferase | CoA + 13-methyl-tetra-decanoyl-ACP <=> fa3coa + ACP | cytosol_0 | 2.3.1.0 | kb|g.1372.peg.1513 | -
isopentadecanoyl-1-acylglycerol-3-phosphate O-acyltransferase | fa3coa + 1-isopentadecanoyl-sn-glycerol 3-phosphate => CoA + 1,2-diisopentadecanoyl-sn-glycerol 3-phosphate | cytosol_0 | 2.3.1.51 | kb|g.1372.peg.2780 | -
isopentadecanoyl-phosphatidate cytidylyltransferase | CTP + 1,2-diisopentadecanoyl-sn-glycerol 3-phosphate <=> PPi + CDP-1,2-diisopentadecanoylglycerol | cytosol_0 | 2.7.7.41 | kb|g.1372.peg.1026 | -
isopentadecanoyl-CDPdiacylglycerol:sn-glycerol-3-phosphate 3-phosphatidyltransferase | Glycerol-3-phosphate + CDP-1,2-diisopentadecanoylglycerol <=> CMP + Diisopentadecanoylphosphatidylglycerophosphate | cytosol_0 | 2.7.8.5 | (kb|g.1372.peg.1987) or (kb|g.1372.peg.2501) | -
isopentadecanoyl-Phosphatidylglycerophosphate phosphohydrolase | H2O + Diisopentadecanoylphosphatidylglycerophosphate => Phosphate + H+ + Diisopentadecanoylphosphatidylglycerol | cytosol_0 | 3.1.3.27 | kb|g.1372.peg.1916 | -
isopentadecanoyl-cardiolipin synthase | 2 Diisopentadecanoylphosphatidylglycerol <=> Glycerol + Isopentadecanoylcardiolipin (B. subtilis) | cytosol_0 | - | (kb|g.1372.peg.2281) or (kb|g.1372.peg.1319) or (kb|g.1372.peg.1003) | -
palmitoyl-cardiolipin synthase | 2 Phosphatidylglycerol dihexadecanoyl <=> Glycerol + Palmitoylcardiolipin (B. subtilis) | cytosol_0 | - | (kb|g.1372.peg.2281) or (kb|g.1372.peg.1319) or (kb|g.1372.peg.1003) | -
isoheptadecanoyl-cardiolipin synthase | 2 Diisoheptadecanoylphosphatidylglycerol <=> Glycerol + Isoheptadecanoylcardiolipin (B. subtilis) | cytosol_0 | - | (kb|g.1372.peg.2281) or (kb|g.1372.peg.1319) or (kb|g.1372.peg.1003) | -
anteisoheptadecanoyl-cardiolipin synthase | 2 Dianteisoheptadecanoylphosphatidylglycerol <=> Glycerol + Anteisoheptadecanoylcardiolipin (B. subtilis) | cytosol_0 | - | (kb|g.1372.peg.2281) or (kb|g.1372.peg.1319) or (kb|g.1372.peg.1003) | -
anteisopentadecanoyl-cardiolipin synthase | 2 Dianteisopentadecanoylphosphatidylglycerol <=> Glycerol + Anteisopentadecanoylcardiolipin (B. subtilis) | cytosol_0 | - | (kb|g.1372.peg.2281) or (kb|g.1372.peg.1319) or (kb|g.1372.peg.1003) | -
myristoyl-cardiolipin synthase | 2 Phosphatidylglycerol ditetradecanoyl <=> Glycerol + Myristoylcardiolipin (B. subtilis) | cytosol_0 | - | (kb|g.1372.peg.2281) or (kb|g.1372.peg.1319) or (kb|g.1372.peg.1003) | -
isohexadecanoyl-cardiolipin synthase | 2 Diisohexadecanoylphosphatidylglycerol <=> Glycerol + Isohexadecanoylcardiolipin (B. subtilis) | cytosol_0 | - | (kb|g.1372.peg.2281) or (kb|g.1372.peg.1319) or (kb|g.1372.peg.1003) | -
isotetradecanoyl-cardiolipin synthase | 2 Diisotetradecanoylphosphatidylglycerol <=> Glycerol + Isotetradecanoylcardiolipin (B. subtilis) | cytosol_0 | - | (kb|g.1372.peg.2281) or (kb|g.1372.peg.1319) or (kb|g.1372.peg.1003) | -
stearoyl-cardiolipin synthase | 2 Phosphatidylglycerol dioctadecanoyl <=> Glycerol + Stearoylcardiolipin (B. subtilis) | cytosol_0 | - | (kb|g.1372.peg.2281) or (kb|g.1372.peg.1319) or (kb|g.1372.peg.1003) | -
isopentadecanoyl-glycerol-3-phosphate O-acyltransferase | Glycerol-3-phosphate + fa3coa => CoA + 1-isopentadecanoyl-sn-glycerol 3-phosphate | cytosol_0 | 2.3.1.15 | (kb|g.1372.peg.185) and (kb|g.1372.peg.1536) | -
14-methyl-hexa-decanoyl-ACP:[acyl-carrier-protein] transferase | CoA + 14-methyl-hexa-decanoyl-ACP <=> fa12coa + ACP | cytosol_0 | 2.3.1.0 | kb|g.1372.peg.1513 | -
anteisoheptadecanoyl-1-acylglycerol-3-phosphate O-acyltransferase | fa12coa + 1-anteisoheptadecanoyl-sn-glycerol 3-phosphate => CoA + 1,2-dianteisoheptadecanoyl-sn-glycerol 3-phosphate | cytosol_0 | 2.3.1.51 | kb|g.1372.peg.2780 | -
anteisoheptadecanoyl-phosphatidate cytidylyltransferase | CTP + 1,2-dianteisoheptadecanoyl-sn-glycerol 3-phosphate <=> PPi + CDP-1,2-dianteisoheptadecanoylglycerol | cytosol_0 | 2.7.7.41 | kb|g.1372.peg.1026 | -
anteisoheptadecanoyl-CDPdiacylglycerol:sn-glycerol-3-phosphate 3-phosphatidyltransferase | Glycerol-3-phosphate + CDP-1,2-dianteisoheptadecanoylglycerol <=> CMP + Dianteisoheptadecanoylphosphatidylglycerophosphate | cytosol_0 | 2.7.8.5 | (kb|g.1372.peg.1987) or (kb|g.1372.peg.2501) | -
anteisoheptadecanoyl-Phosphatidylglycerophosphate phosphohydrolase | H2O + Dianteisoheptadecanoylphosphatidylglycerophosphate => Phosphate + H+ + Dianteisoheptadecanoylphosphatidylglycerol | cytosol_0 | 3.1.3.27 | kb|g.1372.peg.1916 | -
anteisoheptadecanoyl-CDPdiacylglycerol-serine O-phosphatidyltransferase | L-Serine + CDP-1,2-dianteisoheptadecanoylglycerol => CMP + H+ + Dianteisoheptadecanoylphosphatidylserine | cytosol_0 | 2.7.8.8 | unknown gene | -
anteisoheptadecanoyl-phosphatidylserine decarboxylase | 2 H+ + Dianteisoheptadecanoylphosphatidylserine => CO2 + Dianteisoheptadecanoylphosphatidylethanolamine | cytosol_0 | 4.1.1.65 | unknown gene | -
anteisoheptadecanoyl-phosphatidic acid phosphatase | H2O + 1,2-dianteisoheptadecanoyl-sn-glycerol 3-phosphate => Phosphate + H+ + 1,2-Dianteisoheptadecanoyl-sn-glycerol | cytosol_0 | 3.1.3.4 | unknown gene | -
anteisoheptadecanoyl-UDP-glucosyltransferase (monoglucosyl) | UDP-glucose + 1,2-Dianteisoheptadecanoyl-sn-glycerol => UDP + Monoglucosyl-1,2 dianteisoheptadecanoylglycerol | cytosol_0 | - | unknown gene | -
anteisoheptadecanoyl-UDP-glucosyltransferase (diglucosyl) | UDP-glucose + Monoglucosyl-1,2 dianteisoheptadecanoylglycerol => UDP + Diglucosyl-1,2 dianteisoheptadecanoylglycerol | cytosol_0 | - | unknown gene | -
anteisoheptadecanoyl-lipoteichoic acid synthesis (n=24), linked, unsubstituted | 24 CDPglycerol + Diglucosyl-1,2 dianteisoheptadecanoylglycerol => 24 CMP + Anteisoheptadecanoyllipoteichoic acid (n=24), linked, unsubstituted | cytosol_0 | 2.7.8.12 | unknown gene | -
anteisoheptadecanoyl-lipoteichoic acid synthesis (n=24), linked, glucose substituted | 24 UDP-glucose + Anteisoheptadecanoyllipoteichoic acid (n=24), linked, unsubstituted => 24 UDP + Anteisoheptadecanoyllipoteichoic acid (n=24), linked, glucose substituted | cytosol_0 | 2.4.1.52 | unknown gene | -
anteisoheptadecanoyl-lipoteichoic acid synthesis (n=24), linked, N-acetylglucosamine substituted | 24 UDP-N-acetylglucosamine + Anteisoheptadecanoyllipoteichoic acid (n=24), linked, unsubstituted => 24 UDP + Anteisoheptadecanoyllipoteichoic acid (n=24), linked, N-acetyl-D-glucosamine | cytosol_0 | 2.7.8.- | unknown gene | -
anteisoheptadecanoyl-lipoteichoic acid synthesis (n=24), unlinked, D-alanine substituted | 24 ATP + 24 D-Alanine + Anteisoheptadecanoyllipoteichoic acid (n=24), linked, unsubstituted => 24 PPi + 24 AMP + Anteisoheptadecanoyllipoteichoic acid (n=24), linked, D-alanine substituted | cytosol_0 | - | unknown gene | -
anteisoheptadecanoyl-glycerol-3-phosphate O-acyltransferase | Glycerol-3-phosphate + fa12coa => CoA + 1-anteisoheptadecanoyl-sn-glycerol 3-phosphate | cytosol_0 | 2.3.1.15 | (kb|g.1372.peg.185) and (kb|g.1372.peg.1536) | -
stearyl-ACP:[acyl-carrier-protein] transferase | CoA + Octodecanoyl-ACP <=> strcoa + ACP | cytosol_0 | 2.3.1.3 | kb|g.1372.peg.1513 | -
stearoyl-1-acylglycerol-3-phosphate O-acyltransferase | strcoa + 1-octadecanoyl-sn-glycerol 3-phosphate => CoA + 1,2-dioctadecanoyl-sn-glycerol 3-phosphate | cytosol_0 | 2.3.1.51 | kb|g.1372.peg.2780 | -
CDP-diacylglycerol synthetase (n-C18:0) | CTP + 1,2-dioctadecanoyl-sn-glycerol 3-phosphate <=> PPi + CDP-1,2-dioctadecanoylglycerol | cytosol_0 | 2.7.7.41 | kb|g.1372.peg.1026 | -
Phosphatidylglycerol synthase (n-C18:0) | Glycerol-3-phosphate + CDP-1,2-dioctadecanoylglycerol <=> CMP + Phosphatidylglycerophosphate dioctadecanoyl | cytosol_0 | 2.7.8.5 | (kb|g.1372.peg.1987) or (kb|g.1372.peg.2501) | -
phosphatidylglycerol phosphate phosphatase (n-C18:0) | H2O + Phosphatidylglycerophosphate dioctadecanoyl => Phosphate + H+ + Phosphatidylglycerol dioctadecanoyl | cytosol_0 | 3.1.3.27 | kb|g.1372.peg.1916 | -
Phosphatidylserine syntase (n-C18:0) | L-Serine + CDP-1,2-dioctadecanoylglycerol => CMP + H+ + phosphatidylserine dioctadecanoyl | cytosol_0 | 2.7.8.8 | unknown gene | -
Phosphatidylserine decarboxylase (n-C18:0) | 2 H+ + phosphatidylserine dioctadecanoyl => CO2 + phosphatidylethanolamine dioctadecanoyl | cytosol_0 | 4.1.1.65 | unknown gene | -
Phosphatidate phosphatase (n-C18:0) | H2O + 1,2-dioctadecanoyl-sn-glycerol 3-phosphate => Phosphate + H+ + 1,2-Diacyl-sn-glycerol dioctadecanoyl | cytosol_0 | 3.1.3.4 | unknown gene | -
stearoyl-UDP-glucosyltransferase (monoglucosyl) | UDP-glucose + 1,2-Diacyl-sn-glycerol dioctadecanoyl => UDP + Monoglucosyl-1,2 distearoylglycerol | cytosol_0 | - | unknown gene | -
stearoyl-UDP-glucosyltransferase (diglucosyl) | UDP-glucose + Monoglucosyl-1,2 distearoylglycerol => UDP + Diglucosyl-1,2 distearoylglycerol | cytosol_0 | - | unknown gene | -
stearoyl-lipoteichoic acid synthesis (n=24), linked, unsubstituted | 24 CDPglycerol + Diglucosyl-1,2 distearoylglycerol => 24 CMP + Stearoyllipoteichoic acid (n=24), linked, unsubstituted | cytosol_0 | 2.7.8.12 | unknown gene | -
stearoyl-lipoteichoic acid synthesis (n=24), linked, glucose substituted | 24 UDP-glucose + Stearoyllipoteichoic acid (n=24), linked, unsubstituted => 24 UDP + Stearoyllipoteichoic acid (n=24), linked, glucose substituted | cytosol_0 | 2.4.1.52 | unknown gene | -
stearoyl-lipoteichoic acid synthesis (n=24), linked, N-acetylglucosamine substituted | 24 UDP-N-acetylglucosamine + Stearoyllipoteichoic acid (n=24), linked, unsubstituted => 24 UDP + Stearoyllipoteichoic acid (n=24), linked, N-acetyl-D-glucosamine | cytosol_0 | 2.7.8.- | unknown gene | -
stearoyl-lipoteichoic acid synthesis (n=24), unlinked, D-alanine substituted | 24 ATP + 24 D-Alanine + Stearoyllipoteichoic acid (n=24), linked, unsubstituted => 24 PPi + 24 AMP + Stearoyllipoteichoic acid (n=24), linked, D-alanine substituted | cytosol_0 | - | unknown gene | -
3-methylbutanoyl-CoA:[acyl-carrier-protein] transferase | Isovaleryl-CoA + ACP <=> CoA + isovaleryl-ACP | cytosol_0 | 2.3.1.0 | kb|g.1372.peg.1513 | -
3-methylbutanoyl-ACP:malonyl-[acyl-carrier-protein] C-acyltransferase (decarboxylating) | H+ + Malonyl-acyl-carrierprotein- + isovaleryl-ACP => CO2 + ACP + 5-methyl-3-oxo-hexanoyl-ACP | cytosol_0 | 2.3.1.0 | (kb|g.1372.peg.1207) and (kb|g.1372.peg.1447) | -
14-methyl-pentadecanoyl-ACP:[acyl-carrier-protein] transferase | CoA + 14-methyl-pentadecanoyl-ACP <=> fa6coa + ACP | cytosol_0 | 2.3.1.0 | kb|g.1372.peg.1513 | -
isohexadecanoyl-1-acylglycerol-3-phosphate O-acyltransferase | fa6coa + 1-isohexadecanoyl-sn-glycerol 3-phosphate => CoA + 1,2-diisohexadecanoyl-sn-glycerol 3-phosphate | cytosol_0 | 2.3.1.51 | kb|g.1372.peg.2780 | -
isohexadecanoyl-phosphatidate cytidylyltransferase | CTP + 1,2-diisohexadecanoyl-sn-glycerol 3-phosphate <=> PPi + CDP-1,2-diisohexadecanoylglycerol | cytosol_0 | 2.7.7.41 | kb|g.1372.peg.1026 | -
isohexadecanoyl-CDPdiacylglycerol:sn-glycerol-3-phosphate 3-phosphatidyltransferase | Glycerol-3-phosphate + CDP-1,2-diisohexadecanoylglycerol <=> CMP + Diisohexadecanoylphosphatidylglycerophosphate | cytosol_0 | 2.7.8.5 | (kb|g.1372.peg.1987) or (kb|g.1372.peg.2501) | -
isohexadecanoyl-Phosphatidylglycerophosphate phosphohydrolase | H2O + Diisohexadecanoylphosphatidylglycerophosphate => Phosphate + H+ + Diisohexadecanoylphosphatidylglycerol | cytosol_0 | 3.1.3.27 | kb|g.1372.peg.1916 | -
isohexadecanoyl-glycerol-3-phosphate O-acyltransferase | Glycerol-3-phosphate + fa6coa => CoA + 1-isohexadecanoyl-sn-glycerol 3-phosphate | cytosol_0 | 2.3.1.15 | (kb|g.1372.peg.185) and (kb|g.1372.peg.1536) | -
12-methyl-tridecanoyl-ACP:[acyl-carrier-protein] transferase | CoA + 12-methyl-tridecanoyl-ACP <=> fa1coa + ACP | cytosol_0 | 2.3.1.0 | kb|g.1372.peg.1513 | -
isotetradecanoyl-glycerol-3-phosphate O-acyltransferase | Glycerol-3-phosphate + fa1coa => CoA + 1-isotetradecanoyl-sn-glycerol 3-phosphate | cytosol_0 | 2.3.1.15 | (kb|g.1372.peg.185) and (kb|g.1372.peg.1536) | -
isotetradecanoyl-1-acylglycerol-3-phosphate O-acyltransferase | fa1coa + 1-isotetradecanoyl-sn-glycerol 3-phosphate => CoA + 1,2-diisotetradecanoyl-sn-glycerol 3-phosphate | cytosol_0 | 2.3.1.51 | kb|g.1372.peg.2780 | -
isotetradecanoyl-phosphatidate cytidylyltransferase | CTP + 1,2-diisotetradecanoyl-sn-glycerol 3-phosphate <=> PPi + CDP-1,2-diisotetradecanoylglycerol | cytosol_0 | 2.7.7.41 | kb|g.1372.peg.1026 | -
isotetradecanoyl-CDPdiacylglycerol:sn-glycerol-3-phosphate 3-phosphatidyltransferase | Glycerol-3-phosphate + CDP-1,2-diisotetradecanoylglycerol <=> CMP + Diisotetradecanoylphosphatidylglycerophosphate | cytosol_0 | 2.7.8.5 | (kb|g.1372.peg.1987) or (kb|g.1372.peg.2501) | -
isotetradecanoyl-Phosphatidylglycerophosphate phosphohydrolase | H2O + Diisotetradecanoylphosphatidylglycerophosphate => Phosphate + H+ + Diisotetradecanoylphosphatidylglycerol | cytosol_0 | 3.1.3.27 | kb|g.1372.peg.1916 | -
12-methyl-tetra-decanoyl-ACP:[acyl-carrier-protein] transferase | CoA + 12-methyl-tetra-decanoyl-ACP <=> fa4coa + ACP | cytosol_0 | 2.3.1.0 | kb|g.1372.peg.1513 | -
anteisopentadecanoyl-glycerol-3-phosphate O-acyltransferase | Glycerol-3-phosphate + fa4coa => CoA + 1-anteisopentadecanoyl-sn-glycerol 3-phosphate | cytosol_0 | 2.3.1.15 | (kb|g.1372.peg.185) and (kb|g.1372.peg.1536) | -
anteisopentadecanoyl-1-acylglycerol-3-phosphate O-acyltransferase | fa4coa + 1-anteisopentadecanoyl-sn-glycerol 3-phosphate => CoA + 1,2-dianteisopentadecanoyl-sn-glycerol 3-phosphate | cytosol_0 | 2.3.1.51 | kb|g.1372.peg.2780 | -
anteisopentadecanoyl-phosphatidate cytidylyltransferase | CTP + 1,2-dianteisopentadecanoyl-sn-glycerol 3-phosphate <=> PPi + CDP-1,2-dianteisopentadecanoylglycerol | cytosol_0 | 2.7.7.41 | kb|g.1372.peg.1026 | -
anteisopentadecanoyl-CDPdiacylglycerol:sn-glycerol-3-phosphate 3-phosphatidyltransferase | Glycerol-3-phosphate + CDP-1,2-dianteisopentadecanoylglycerol <=> CMP + Dianteisopentadecanoylphosphatidylglycerophosphate | cytosol_0 | 2.7.8.5 | (kb|g.1372.peg.1987) or (kb|g.1372.peg.2501) | -
anteisopentadecanoyl-Phosphatidylglycerophosphate phosphohydrolase | H2O + Dianteisopentadecanoylphosphatidylglycerophosphate => Phosphate + H+ + Dianteisopentadecanoylphosphatidylglycerol | cytosol_0 | 3.1.3.27 | kb|g.1372.peg.1916 | -
2-methylbutanoyl-CoA:[acyl-carrier-protein] transferase | 2-Methylbutyryl-CoA + ACP <=> CoA + 2-methylbutyryl-ACP | cytosol_0 | 2.3.1.0 | kb|g.1372.peg.1513 | -
4-methyl-3-oxo-hexanoyl-ACP:malonyl-[acyl-carrier-protein] C-acyltransferase (decarboxylating) | H+ + Malonyl-acyl-carrierprotein- + 2-methylbutyryl-ACP => CO2 + ACP + 4-methyl-3-oxo-hexanoyl-ACP | cytosol_0 | 2.3.1.0 | (kb|g.1372.peg.1207) and (kb|g.1372.peg.1447) | -
tetradecanoyl-ACP:[acyl-carrier-protein] transferase | CoA + Myristoyl-ACP <=> Myristoyl-CoA + ACP | cytosol_0 | - | kb|g.1372.peg.1513 | -
myristoyl-glycerol-3-phosphate O-acyltransferase | Glycerol-3-phosphate + Myristoyl-CoA => CoA + 1-tetradecanoyl-sn-glycerol 3-phosphate | cytosol_0 | 2.3.1.15 | (kb|g.1372.peg.185) and (kb|g.1372.peg.1536) | -
myristoyl-1-acylglycerol-3-phosphate O-acyltransferase | Myristoyl-CoA + 1-tetradecanoyl-sn-glycerol 3-phosphate => CoA + 1,2-ditetradecanoyl-sn-glycerol 3-phosphate | cytosol_0 | 2.3.1.51 | kb|g.1372.peg.2780 | -
CDP-diacylglycerol synthetase (n-C14:0) | CTP + 1,2-ditetradecanoyl-sn-glycerol 3-phosphate <=> PPi + CDP-1,2-ditetradecanoylglycerol | cytosol_0 | 2.7.7.41 | kb|g.1372.peg.1026 | -
Phosphatidylglycerol synthase (n-C14:0) | Glycerol-3-phosphate + CDP-1,2-ditetradecanoylglycerol <=> CMP + Phosphatidylglycerophosphate ditetradecanoyl | cytosol_0 | 2.7.8.5 | (kb|g.1372.peg.1987) or (kb|g.1372.peg.2501) | -
phosphatidylglycerol phosphate phosphatase (n-C14:0) | H2O + Phosphatidylglycerophosphate ditetradecanoyl => Phosphate + H+ + Phosphatidylglycerol ditetradecanoyl | cytosol_0 | 3.1.3.27 | kb|g.1372.peg.1916 | -
1-tetradecanoyl-sn-glycerol 3-phosphate O-acyltransferase (n-C14:0) | Myristoyl-ACP + 1-tetradecanoyl-sn-glycerol 3-phosphate => ACP + 1,2-ditetradecanoyl-sn-glycerol 3-phosphate | cytosol_0 | 2.3.1.51 | kb|g.1372.peg.2780 | -
15-methyl-hexa-decanoyl-ACP:[acyl-carrier-protein] transferase | CoA + 15-methyl-hexa-decanoyl-ACP <=> fa11coa + ACP | cytosol_0 | 2.3.1.0 | kb|g.1372.peg.1513 | -
isoheptadecanoyl-1-acylglycerol-3-phosphate O-acyltransferase | fa11coa + 1-isoheptadecanoyl-sn-glycerol 3-phosphate => CoA + 1,2-diisoheptadecanoyl-sn-glycerol 3-phosphate | cytosol_0 | 2.3.1.51 | kb|g.1372.peg.2780 | -
isoheptadecanoyl-phosphatidate cytidylyltransferase | CTP + 1,2-diisoheptadecanoyl-sn-glycerol 3-phosphate <=> PPi + CDP-1,2-diisoheptadecanoylglycerol | cytosol_0 | 2.7.7.41 | kb|g.1372.peg.1026 | -
isoheptadecanoyl-CDPdiacylglycerol:sn-glycerol-3-phosphate 3-phosphatidyltransferase | Glycerol-3-phosphate + CDP-1,2-diisoheptadecanoylglycerol <=> CMP + Diisoheptadecanoylphosphatidylglycerophosphate | cytosol_0 | 2.7.8.5 | (kb|g.1372.peg.1987) or (kb|g.1372.peg.2501) | -
isoheptadecanoyl-Phosphatidylglycerophosphate phosphohydrolase | H2O + Diisoheptadecanoylphosphatidylglycerophosphate => Phosphate + H+ + Diisoheptadecanoylphosphatidylglycerol | cytosol_0 | 3.1.3.27 | kb|g.1372.peg.1916 | -
isoheptadecanoyl-CDPdiacylglycerol-serine O-phosphatidyltransferase | L-Serine + CDP-1,2-diisoheptadecanoylglycerol => CMP + H+ + Diisoheptadecanoylphosphatidylserine | cytosol_0 | 2.7.8.8 | unknown gene | -
isoheptadecanoyl-phosphatidylserine decarboxylase | 2 H+ + Diisoheptadecanoylphosphatidylserine => CO2 + Diisoheptadecanoylphosphatidylethanolamine | cytosol_0 | 4.1.1.65 | unknown gene | -
isoheptadecanoyl-phosphatidic acid phosphatase | H2O + 1,2-diisoheptadecanoyl-sn-glycerol 3-phosphate => Phosphate + H+ + 1,2-Diisoheptadecanoyl-sn-glycerol | cytosol_0 | 3.1.3.4 | unknown gene | -
isoheptadecanoyl-UDP-glucosyltransferase (monoglucosyl) | UDP-glucose + 1,2-Diisoheptadecanoyl-sn-glycerol => UDP + Monoglucosyl-1,2 diisoheptadecanoylglycerol | cytosol_0 | - | unknown gene | -
isoheptadecanoyl-UDP-glucosyltransferase (diglucosyl) | UDP-glucose + Monoglucosyl-1,2 diisoheptadecanoylglycerol => UDP + Diglucosyl-1,2 diisoheptadecanoylglycerol | cytosol_0 | - | unknown gene | -
isoheptadecanoyl-lipoteichoic acid synthesis (n=24), linked, unsubstituted | 24 CDPglycerol + Diglucosyl-1,2 diisoheptadecanoylglycerol => 24 CMP + Isoheptadecanoyllipoteichoic acid (n=24), linked, unsubstituted | cytosol_0 | 2.7.8.12 | unknown gene | -
isoheptadecanoyl-lipoteichoic acid synthesis (n=24), linked, glucose substituted | 24 UDP-glucose + Isoheptadecanoyllipoteichoic acid (n=24), linked, unsubstituted => 24 UDP + Isoheptadecanoyllipoteichoic acid (n=24), linked, glucose substituted | cytosol_0 | 2.4.1.52 | unknown gene | -
isoheptadecanoyl-lipoteichoic acid synthesis (n=24), unlinked, D-alanine substituted | 24 ATP + 24 D-Alanine + Isoheptadecanoyllipoteichoic acid (n=24), linked, unsubstituted => 24 PPi + 24 AMP + Isoheptadecanoyllipoteichoic acid (n=24), linked, D-alanine substituted | cytosol_0 | - | unknown gene | -
isoheptadecanoyl-lipoteichoic acid synthesis (n=24), linked, N-acetylglucosamine substituted | 24 UDP-N-acetylglucosamine + Isoheptadecanoyllipoteichoic acid (n=24), linked, unsubstituted => 24 UDP + Isoheptadecanoyllipoteichoic acid (n=24), linked, N-acetyl-D-glucosamine | cytosol_0 | 2.7.8.- | unknown gene | -
isoheptadecanoyl-glycerol-3-phosphate O-acyltransferase | Glycerol-3-phosphate + fa11coa => CoA + 1-isoheptadecanoyl-sn-glycerol 3-phosphate | cytosol_0 | 2.3.1.15 | (kb|g.1372.peg.185) and (kb|g.1372.peg.1536) | -
4-methyl-3-oxo-hexanoyl-ACP:NADP+ oxidoreductase | NADPH + H+ + 4-methyl-3-oxo-hexanoyl-ACP <=> NADP + 4-methyl-3-hydroxy-hexanoyl-ACP | cytosol_0 | 1.1.1.0 | (kb|g.1372.peg.1602) or (kb|g.1372.peg.2733) or (kb|g.1372.peg.1263) | -
4-methyl-3-hydroxy-hexanoyl-ACP hydro-lyase | 4-methyl-3-hydroxy-hexanoyl-ACP <=> H2O + 4-methyl-trans-hex-2-enoyl-ACP | cytosol_0 | 4.2.1.0 | kb|g.1372.peg.1312 | -
4-methyl-trans-hex-2-enoyl-ACP:NAD+ oxidoreductase (A-specific) | NADH + H+ + 4-methyl-trans-hex-2-enoyl-ACP => NAD + 4-methyl-hexanoyl-ACP | cytosol_0 | 1.3.1.0 | unknown gene | -
4-methyl-hexanoyl-ACP:malonyl-[acyl-carrier-protein] C-acyltransferase (decarboxylating) | H+ + Malonyl-acyl-carrierprotein- + 4-methyl-hexanoyl-ACP => CO2 + ACP + 6-methyl-3-oxo-octanoyl-ACP | cytosol_0 | 2.3.1.0 | (kb|g.1372.peg.1207) and (kb|g.1372.peg.1447) | -
6-methyl-3-oxo-octanoyl-ACP:NADP+ oxidoreductase | NADPH + H+ + 6-methyl-3-oxo-octanoyl-ACP <=> NADP + 6-methyl-3-hydroxy-octanoyl-ACP | cytosol_0 | 1.1.1.0 | (kb|g.1372.peg.1602) or (kb|g.1372.peg.2733) or (kb|g.1372.peg.1263) | -
6-methyl-3-hydroxy-octanoyl-ACP hydro-lyase | 6-methyl-3-hydroxy-octanoyl-ACP <=> H2O + 6-methyl-trans-oct-2-enoyl-ACP | cytosol_0 | 4.2.1.0 | kb|g.1372.peg.1312 | -
6-methyl-trans-oct-2-enoyl-ACP:NAD+ oxidoreductase (A-specific) | NADH + H+ + 6-methyl-trans-oct-2-enoyl-ACP => NAD + 6-methyl-octanoyl-ACP | cytosol_0 | 1.3.1.0 | unknown gene | -
6-methyl-octanoyl-ACP:malonyl-[acyl-carrier-protein] C-acyltransferase (decarboxylating) | H+ + Malonyl-acyl-carrierprotein- + 6-methyl-octanoyl-ACP => CO2 + ACP + 8-methyl-3-oxo-decanoyl-ACP | cytosol_0 | 2.3.1.0 | (kb|g.1372.peg.1207) and (kb|g.1372.peg.1447) | -
8-methyl-3-oxo-decanoyl-ACP:NADP+ oxidoreductase | NADPH + H+ + 8-methyl-3-oxo-decanoyl-ACP <=> NADP + 8-methyl-3-hydroxy-decanoyl-ACP | cytosol_0 | 1.1.1.0 | (kb|g.1372.peg.1602) or (kb|g.1372.peg.2733) or (kb|g.1372.peg.1263) | -
8-methyl-3-hydroxy-decanoyl-ACP hydro-lyase | 8-methyl-3-hydroxy-decanoyl-ACP <=> H2O + 8-methyl-trans-dec-2-enoyl-ACP | cytosol_0 | 4.2.1.0 | kb|g.1372.peg.1312 | -
8-methyl-trans-dec-2-enoyl-ACP:NAD+ oxidoreductase (A-specific) | NADH + H+ + 8-methyl-trans-dec-2-enoyl-ACP => NAD + 8-methyl-decanoyl-ACP | cytosol_0 | 1.3.1.0 | unknown gene | -
8-methyl-decanoyl-ACP:malonyl-[acyl-carrier-protein] C-acyltransferase (decarboxylating) | H+ + Malonyl-acyl-carrierprotein- + 8-methyl-decanoyl-ACP => CO2 + ACP + 10-methyl-3-oxo-dodecanoyl-ACP | cytosol_0 | 2.3.1.0 | (kb|g.1372.peg.1207) and (kb|g.1372.peg.1447) | -
10-methyl-3-oxo-dodecanoyl-ACP:NADP+ oxidoreductase | NADPH + H+ + 10-methyl-3-oxo-dodecanoyl-ACP <=> NADP + 10-methyl-3-hydroxy-dodecanoyl-ACP | cytosol_0 | 1.1.1.0 | (kb|g.1372.peg.1602) or (kb|g.1372.peg.2733) or (kb|g.1372.peg.1263) | -
10-methyl-3-hydroxy-dodecanoyl-ACP hydro-lyase | 10-methyl-3-hydroxy-dodecanoyl-ACP <=> H2O + 10-methyl-trans-dodec-2-enoyl-ACP | cytosol_0 | 4.2.1.0 | kb|g.1372.peg.1312 | -
10-methyl-trans-dodec-2-enoyl-ACP:NAD+ oxidoreductase (A-specific) | NADH + H+ + 10-methyl-trans-dodec-2-enoyl-ACP => NAD + 10-methyl-dodecanoyl-ACP | cytosol_0 | 1.3.1.0 | unknown gene | -
10-methyl-dodecanoyl-ACP:malonyl-[acyl-carrier-protein] C-acyltransferase (decarboxylating) | H+ + Malonyl-acyl-carrierprotein- + 10-methyl-dodecanoyl-ACP => CO2 + ACP + 12-methyl-3-oxo-tetra-decanoyl-ACP | cytosol_0 | 2.3.1.0 | (kb|g.1372.peg.1207) and (kb|g.1372.peg.1447) | -